EMBL GEMs Coprococcus comes ATCC 27758: Nucleotide Metabolism
Organism: Coprococcus comes ATCC 27758
4 reactions and 1 gene.
The model file names no subsystems; reactions are grouped by the subsystem or pathway that their identifiers have in BiGG, VMH, KEGG or MetaCyc, so a group may be only a fragment of its pathway.

reaction | equation | compartment | EC | gene rule | PMID
ADK2: Adenylate kinase (Inorganic triphosphate) | AMP + Inorganic triphosphate ⇌ ADP + Diphosphate | cytosol | 2.7.4.3 | - | -
CMPDAi: CMP deaminase | CMP + H+ + H2O → Ammonium + UMP | cytosol | 3.5.4.12 | - | -
CTPS1: CTP synthase  NH3 | ATP + Ammonium + UTP → ADP + CTP + 2 H+ + Phosphate | cytosol | 6.3.4.2 | NQ556_RS11305 | -
MCSNAH: 5-Methylcytosine aminohydrolase | H+ + H2O + 5-Methylcytosine ⇌ Ammonium + Thymine | cytosol | 3.5.4.1 | - | -